One subsystem of 74426.49 (emmamglass/PATHGENN), a genome-scale metabolic model of Collinsella aerofaciens: 13 reactions and 11 genes.
The model file names no subsystems; reactions are grouped by the subsystem or pathway that their identifiers have in BiGG, VMH, KEGG or MetaCyc, so a group may be only a fragment of its pathway.
Identifiers like caer:CSV91_03425 are KEGG genes, often of other species, which seem to stand in for this genome's matching genes.

1. 1-Deoxy-D-xylulose-5-phosphate isomeroreductase, EC 1.1.1.267
   2-C-methyl-D-erythritol4-phosphate + NADP ⇌ 1-deoxy-D-xylulose5-phosphate + NADPH + H+  (cytosol)
   Genes: caer:CSV91_03425

2. CTP: 2-C-Methyl-D-erythritol 4-phosphate cytidylyltransferase, EC 2.7.7.60
   2-C-methyl-D-erythritol4-phosphate + CTP → 4--cytidine5-diphospho-2-C-methyl-D-erythritol + PPi  (cytosol)

3. Cdp-Me Kinase, EC 2.7.1.148
   4--cytidine5-diphospho-2-C-methyl-D-erythritol + ATP ⇌ ADP + H+ + 2-phospho-4--cytidine5-diphospho-2-C-methyl-D-erythritol  (cytosol)
   Genes: caer:CSV91_05580

4. 2-Phospho-4-(Cytidine 5'-Diphospho)-2-C-Methyl-D-Erythritol Cmp-Lyase (Cyclizing), EC 4.6.1.12
   2-phospho-4--cytidine5-diphospho-2-C-methyl-D-erythritol → 2-C-methyl-D-erythritol2-4-cyclodiphosphate + CMP  (cytosol)

5. (E)-4-hydroxy-3-methylbut-2-en-1-yl-diphosphate:oxidized ferredoxin, EC 1.17.7.1
   2-C-methyl-D-erythritol2-4-cyclodiphosphate + 2 H+ + 2 Reducedferredoxin ⇌ 1-Hydroxy-2-methyl-2-butenyl 4-diphosphate + H2O + 2 Oxidizedferredoxin  (cytosol)
   Genes: caer:CSV91_03415 or azz:DEW08_08080

6. (E)-4-hydroxy-3-methylbut-2-en-1-yl diphosphate reductase, EC 1.17.1.2
   NADH + H+ + 1-Hydroxy-2-methyl-2-butenyl 4-diphosphate → H2O + NAD + DMAPP  (cytosol)
   Genes: mtho:MOTHE_c13140 or caer:CSV91_03025 or piv:NCTC13079_00754

7. (2E,6E)-farnesyl diphosphate synthetase, EC 2.5.1.1
   DMAPP + Isopentenyldiphosphate → PPi + H+ + Geranyldiphosphate  (cytosol)
   Genes: caer:CSV91_06830

8. (2E,6E)-farnesyl diphosphate synthase, EC 2.5.1.10
   Isopentenyldiphosphate + Geranyldiphosphate → Farnesyldiphosphate + PPi + H+  (cytosol)
   Genes: caer:CSV91_06830

9. Trans,Trans-Farnesyl-Diphosphate:Isopentenyl-Diphosphate Farnesyltranstransferase, EC 2.5.1.29
   Isopentenyldiphosphate + Farnesyldiphosphate → Geranylgeranyl diphosphate + PPi + H+  (cytosol)
   Genes: caer:CSV91_06830

10. Isopentenylpyrophosphate Isomerase, EC 5.3.3.2
   Isopentenyldiphosphate ⇌ DMAPP  (cytosol)
   Genes: caer:CSV91_07080

11. (E)-4-hydroxy-3-methylbut-2-en-1-yl diphosphate reductase, EC 1.17.1.2
   NADPH + H+ + 1-Hydroxy-2-methyl-2-butenyl 4-diphosphate → H2O + NADP + Isopentenyldiphosphate  (cytosol)
   Genes: mtho:MOTHE_c13140 or caer:CSV91_03025 or piv:NCTC13079_00754

12. Di-Trans,Poly-Cis-Decaprenyl-Diphosphate:Isopentenyl-Diphosphate, EC 2.5.1.31
   trans,trans,cis-Geranylgeranyl diphosphate + 7 Isopentenyldiphosphate → Bactoprenyl diphosphate + 7 PPi + 7 H+  (cytosol)
   Genes: caer:CSV91_03435

13. 2-C-methyl-D-erythritol 2,4-cyclodiphosphate synthase, EC 4.6.1.12
   CMP + 2-C-methyl-D-erythritol2-4-cyclodiphosphate → 2-phospho-4--cytidine5-diphospho-2-C-methyl-D-erythritol  (cytosol)
   Genes: caer:CSV91_05510

Genes: caer:CSV91_06830, caer:CSV91_03415, azz:DEW08_08080, caer:CSV91_03435, caer:CSV91_05510, caer:CSV91_05580, mtho:MOTHE_c13140, caer:CSV91_03025, piv:NCTC13079_00754, caer:CSV91_03425, caer:CSV91_07080

Subsystem: Terpenoid backbone biosynthesis